One subsystem of KBase model GCF_001483845.1, a genome-scale metabolic model of Campylobacter coli: 5 reactions and 4 genes.
The model file names no subsystems; reactions are grouped by the subsystem or pathway that their identifiers have in BiGG, VMH, KEGG or MetaCyc, so a group may be only a fragment of its pathway.

reaction | equation | compartment | EC | gene rule | PMID
ATP:4-amino-5-hydroxymethyl-2-methylpyrimidine 5-phosphotransferase | ATP + Toxopyrimidine <-> ADP + H+ + 4-Amino-5-phosphomethyl-2-methylpyrimidine | cytosol | 2.7.1.49 | ATE51_RS03590 | -
ATP:4-amino-2-methyl-5-phosphomethylpyrimidine phosphotransferase | ATP + H+ + 4-Amino-5-phosphomethyl-2-methylpyrimidine <-> ADP + 4-Amino-2-methyl-5-diphosphomethylpyrimidine | cytosol | 2.7.4.7 | ATE51_RS03590 | -
2-methyl-4-amino-5-hydroxymethylpyrimidine-diphosphate:4-methyl-5-(2-phosphoethyl)-thiazole 2-methyl-4-aminopyridine-5-methenyltransferase | 4-Methyl-5--2-phosphoethyl-thiazole + 4-Amino-2-methyl-5-diphosphomethylpyrimidine <-> PPi + Thiamine phosphate | cytosol | 2.5.1.3 | ATE51_RS03595 | -
ATP:thiamin-phosphate phosphotransferase | ATP + H+ + Thiamine phosphate <-> ADP + TPP | cytosol | 2.7.4.16 | ATE51_RS01640 | -
1-Deoxy-D-xylulose-5-phosphate pyruvate-lyase (carboxylating) | Pyruvate + H+ + Glyceraldehyde3-phosphate -> CO2 + 1-deoxy-D-xylulose5-phosphate | cytosol | 2.2.1.7 | ATE51_RS08830 | -

Genes: ATE51_RS03595, ATE51_RS03590, ATE51_RS08830, ATE51_RS01640

Subsystem: Thiamine metabolism